Biotin metabolism in Salmonella enterica subsp. enterica serovar Typhimurium str. T000240
Subsystem of Path2Models BMID000000141853, a genome-scale metabolic model of Salmonella enterica subsp. enterica serovar Typhimurium str. T000240. It holds 19 reactions and 18 genes.
The model assigns no subsystems; reactions are grouped by the KEGG pathway of their KEGG reaction, so a group may be only a fragment of its pathway. Arrows are two-way because the pipeline did not curate directions.

1. Biotinyl-5'-AMP:apo-[carboxylase] ligase (AMP-forming), EC 6.3.4.10, 6.3.4.11, 6.3.4.15, 6.3.4.9
   H(+) + AMP + Holo-[carboxylase] ⇌ biotinyl-5'-AMP + Apo-[carboxylase]  (intracellular)
   Genes: STMDT12_C42800

2. biotin:CoA ligase (AMP-forming), EC 6.2.1.11, 6.3.4.10, 6.3.4.11, 6.3.4.15, 6.3.4.9
   H(+) + ATP + biotin ⇌ diphosphate(3-) + biotinyl-5'-AMP  (intracellular)
   Genes: STMDT12_C42800

3. 6-Carboxyhyxanoate:CoA ligase (AMP-forming), EC 6.2.1.14
   diphosphate(3-) + AMP + pimeloyl-CoA(5-) ⇌ CoA + pimelate(2-) + ATP  (intracellular)
   Genes: MetaCyc_GH9O_2721_MONOMER

4. 7,8-Diaminononanoate:carbon-dioxide cyclo-ligase, EC 6.3.3.3
   3 H(+) + dethiobiotin(1-) + ADP + phosphate ⇌ 7,8-diaminononanoate cation + CO(2) + ATP  (intracellular)
   Genes: STMDT12_C08510 or STMDT12_C15030 or MetaCyc_GH9O_1819_MONOMER or MetaCyc_GH9O_2719_MONOMER

5. 6-Carboxyhexanoyl-CoA:L-alanine C-carboxyhexanoyltransferase (decarboxylating), EC 2.3.1.47
   H(+) + L-alanine zwitterion + pimeloyl-CoA(5-) ⇌ 8-amino-7-oxononanoic acid zwitterion + CoA + CO(2)  (intracellular)
   Genes: STMDT12_C08490 or MetaCyc_GH9O_2721_MONOMER

6. S-Adenosyl-L-methionine:8-amino-7-oxononanoate aminotransferase, EC 2.6.1.62
   8-amino-7-oxononanoic acid zwitterion + S-adenosyl-L-methionine ⇌ 7,8-diaminononanoate cation + S-adenosyl-4-methylthio-2-oxobutanoate  (intracellular)
   Genes: STMDT12_C08470 or MetaCyc_GH9O_2723_MONOMER

7. RXN-11484.c, EC 2.3.1.47
   8-amino-7-oxononanoic acid zwitterion + CO(2) + holo-[acyl-carrier protein] ⇌ Pimelyl-[acyl-carrier protein] + L-alanine zwitterion  (intracellular)
   Genes: STMDT12_C08490

8. pimelyl-[acyl-carrier protein] methyl ester hydrolase, EC 3.1.1.85
   Pimelyl-[acyl-carrier protein] + methanol ⇌ Pimelyl-[acyl-carrier protein] methyl ester + H2O  (intracellular)
   Genes: STMDT12_C35640

9. pimelyl-[acyl-carrier protein]-methyl-ester:NADP+ oxidoreductase, EC 1.3.1.10
   H(+) + NADPH + Enoylpimeloyl-[acp] methyl ester ⇌ Pimelyl-[acyl-carrier protein] methyl ester + NADP(+)  (intracellular)
   Genes: STMDT12_C17210

10. 3-hydroxyglutaryl-[acp]-methyl-ester:NADP+ oxidoreductase, EC 1.1.1.100
   H(+) + NADPH + 3-Ketoglutaryl-[acp] methyl ester ⇌ NADP(+) + 3-Hydroxyglutaryl-[acp] methyl ester  (intracellular)
   Genes: STMDT12_C12140

11. 3-hydroxyglutaryl-[acp]-methyl-ester hydro-lyase, EC 4.2.1.59
   H2O + Enoylglutaryl-[acp] methyl ester ⇌ 3-Hydroxyglutaryl-[acp] methyl ester  (intracellular)
   Genes: STMDT12_C02280

12. glutaryl-[acp]-methyl-ester:NADP+ oxidoreductase, EC 1.3.1.10
   H(+) + NADPH + Enoylglutaryl-[acp] methyl ester ⇌ NADP(+) + Glutaryl-[acp] methyl ester  (intracellular)
   Genes: STMDT12_C17210

13. glutaryl-[acp]-methyl-ester:malonyl-[acyl-carrier protein] C-acyltransferase (decarboxylating), EC 2.3.1.179, 2.3.1.41
   CO(2) + holo-[acyl-carrier protein] + 3-Ketopimeloyl-[acp] methyl ester ⇌ carboxyacetyl-[acyl-carrier protein] + Glutaryl-[acp] methyl ester  (intracellular)
   Genes: STMDT12_C24000 or STMDT12_C12160

14. S-adenosyl-L-methionine:malonyl-CoA O-methyltransferase, EC 2.1.1.197
   H(+) + S-adenosyl-L-homocysteine + Malonyl-[acp] methyl ester ⇌ S-adenosyl-L-methionine + carboxyacetyl-[acyl-carrier protein]  (intracellular)
   Genes: STMDT12_C08500

15. dethiobiotin:sulfur sulfurtransferase, EC 2.8.1.6
   2 H(+) + dethiobiotin(1-) + 2 S-adenosyl-L-methionine + 2 e(-) + a sulfur acceptor ⇌ biotin + 2 5'-deoxyadenosine + 2 L-methionine zwitterion  (intracellular)
   Genes: STMDT12_C08480

16. Biotin sulfoxide reductase, EC 1.-.-.-
   H2O + biotin + NADP(+) ⇌ H(+) + biotinate sulfoxide + NADPH  (intracellular)
   Genes: STMDT12_C37010

17. malonyl-[acyl-carrier protein]-methyl-ester:malonyl-[acyl-carrier protein] C-acyltransferase, EC 2.3.1.179, 2.3.1.41
   CO(2) + holo-[acyl-carrier protein] + 3-Ketoglutaryl-[acp] methyl ester ⇌ carboxyacetyl-[acyl-carrier protein] + Malonyl-[acp] methyl ester  (intracellular)
   Genes: STMDT12_C24000 or STMDT12_C12160

18. 3-hydroxypimeloyl-[acp]-methyl-ester:NADP+ oxidoreductase, EC 1.1.1.100
   H(+) + NADPH + 3-Ketopimeloyl-[acp] methyl ester ⇌ NADP(+) + 3-Hydroxypimeloyl-[acp] methyl ester  (intracellular)
   Genes: STMDT12_C12140

19. 3-hydroxypimeloyl-[acp]-methyl-ester hydro-lyase, EC 4.2.1.59
   H2O + Enoylpimeloyl-[acp] methyl ester ⇌ 3-Hydroxypimeloyl-[acp] methyl ester  (intracellular)
   Genes: STMDT12_C02280

Genes: STMDT12_C42800, STMDT12_C08480, STMDT12_C08510, STMDT12_C15030, MetaCyc_GH9O_1819_MONOMER, MetaCyc_GH9O_2719_MONOMER, STMDT12_C08470, MetaCyc_GH9O_2723_MONOMER, STMDT12_C08490, MetaCyc_GH9O_2721_MONOMER, STMDT12_C35640, STMDT12_C08500, STMDT12_C12140, STMDT12_C02280, STMDT12_C17210, STMDT12_C24000, STMDT12_C12160, STMDT12_C37010